One subsystem of Bacteroides caccae ATCC 43185 (hariszaf/metabolic_toy_model), a genome-scale metabolic model of Bacteroides caccae ATCC 43185: 28 reactions and 19 genes.

1. 4-amino-4-deoxychorismate synthase, EC 2.6.1.85
   chorismate + L-glutamine → 4-amino-4-deoxychorismate + L-glutamate(1-)  (cytoplasm)
   Genes: 411901.7.peg.395 or 411901.7.peg.395 or 411901.7.peg.632

2. 4-aminobenzoate synthase, EC 4.1.3.38
   4-amino-4-deoxychorismate → 4-Aminobenzoate + H+ + pyruvate  (cytoplasm)
   Genes: 411901.7.peg.631

3. dihydropteroate synthase
   2-Amino-4-hydroxy-6-hydroxymethyl-7,8-dihydropteridine + 4-Aminobenzoate → Dihydropteroate + H2O  (cytoplasm)
   Genes: 411901.7.peg.3021

4. dihydrofolate synthase, EC 6.3.2.12, 6.3.2.17
   ATP + Dihydropteroate + L-glutamate(1-) → ADP + 7,8-Dihydrofolate + H+ + phosphate  (cytoplasm)
   Genes: 411901.7.peg.2402

5. dihydrofolate reductase
   7,8-Dihydrofolate + NADP+ ⇌ Folate + NADPH  (cytoplasm)
   Genes: 411901.7.peg.2984

6. Dihydrofolate Reductase, EC 1.5.1.3
   7,8-Dihydrofolate + H+ + NADPH ⇌ NADP+ + 5,6,7,8-Tetrahydrofolate  (cytoplasm)
   Genes: 411901.7.peg.2984

7. Folylpolyglutamate Synthetase
   ATP + 4 L-glutamate(1-) + 5,6,7,8-Tetrahydrofolate → pentaglutamyl folate (THF) + ADP + 3 H2O + H+ + phosphate  (cytoplasm)
   Genes: 411901.7.peg.2402

8. TetrahydrofolateL-glutamate gamma-ligase (ADP-forming), EC 6.3.2.17
   ATP + L-glutamate(1-) + 5,6,7,8-Tetrahydrofolate → ADP + H+ + phosphate + Tetrahydrofolyl-[Glu](2)  (cytoplasm)
   Genes: 411901.7.peg.2402

9. Formate-Tetrahydrofolate Ligase
   ATP + Formate + 5,6,7,8-Tetrahydrofolate → 10-Formyltetrahydrofolate + ADP + phosphate  (cytoplasm)
   Genes: 411901.7.peg.725

10. Folylpolyglutamate Synthetase (10Fthf)
   10-Formyltetrahydrofolate + ATP + 4 L-glutamate(1-) → 10-formyltetrahydrofolate-[Glu](5) + ADP + 3 H2O + H+ + phosphate  (cytoplasm)
   Genes: 411901.7.peg.2402

11. formyltetrahydrofolate deformylase, EC 3.5.1.10
   10-Formyltetrahydrofolate + H2O → Formate + H+ + 5,6,7,8-Tetrahydrofolate  (cytoplasm)
   Genes: 411901.7.peg.2352

12. Methenyltetrahydrofolate Cyclohydrolase, EC 1.5.1.15, 3.5.4.9
   H2O + 5,10-Methenyltetrahydrofolate ⇌ 10-Formyltetrahydrofolate + H+  (cytoplasm)
   Genes: 411901.7.peg.2680 or 411901.7.peg.725

13. dihydropteroate synthase, EC 2.5.1.15
   4-Aminobenzoate + 6-hydroxymethyl-dihydropterin pyrophosphate → Dihydropteroate + Diphosphate  (cytoplasm)
   Genes: 411901.7.peg.3021

14. dihydropteroate synthase, EC 2.5.1.15
   2-Amino-4-hydroxy-6-hydroxymethyl-7,8-dihydropteridine diphosphate + 4-Aminobenzoate → Dihydropteroate + Diphosphate  (cytoplasm)
   Genes: 411901.7.peg.3021

15. alkaline phosphatase (Dihydroneopterin), EC 3.1.3.1
   7,8-dihydroneopterin 3-triphosphate(4-) + 3 H2O → Dihydroneopterin + 2 H+ + 3 phosphate  (cytoplasm)
   Genes: (411901.7.peg.2770 and 411901.7.peg.3328) or 411901.7.peg.3053

16. dihydroneopterin aldolase
   Dihydroneopterin → 2-Amino-4-hydroxy-6-hydroxymethyl-7,8-dihydropteridine + glycolaldehyde  (cytoplasm)
   Genes: 411901.7.peg.2856

17. 2-amino-4-hydroxy-6-hydroxymethyldihydropteridine diphosphokinase
   2-Amino-4-hydroxy-6-hydroxymethyl-7,8-dihydropteridine + ATP → 2-Amino-4-hydroxy-6-hydroxymethyl-7,8-dihydropteridine diphosphate + AMP + H+  (cytoplasm)
   Genes: 411901.7.peg.1308 or 411901.7.peg.643

18. dihydroneopterin aldolase
   Dihydroneopterin → 6-hydroxymethyl dihydropterin + glycolaldehyde  (cytoplasm)
   Genes: 411901.7.peg.2856

19. 6-hydroxymethyl-dihydropterin pyrophosphokinase, EC 2.7.6.3
   6-hydroxymethyl dihydropterin + ATP → 6-hydroxymethyl-dihydropterin pyrophosphate + AMP + H+  (cytoplasm)
   Genes: 411901.7.peg.1308 or 411901.7.peg.643

20. Meso-diaminopimelate D-dehydrogenase
   meso-2,6-Diaminoheptanedioate + H2O + NADP+ ⇌ H+ + L-2-Amino-6-oxopimelate + NADPH + Ammonium  (cytoplasm)
   Genes: 411901.7.peg.3506

21. 5-Formethyltetrahydrofolate Cyclo-Ligase, EC 6.3.3.2
   5-formyltetrahydrofolate(2-) + ATP → ADP + 5,10-Methenyltetrahydrofolate + phosphate  (cytoplasm)
   Genes: 411901.7.peg.1746

22. Methylenetetrahydrofolate Dehydrogenase (NADP), EC 1.5.1.5
   5,10-Methylenetetrahydrofolate + NADP+ ⇌ 5,10-Methenyltetrahydrofolate + NADPH  (cytoplasm)
   Genes: 411901.7.peg.2680

23. methylenetetrahydrofolate reductase NADPH2
   5-Methyltetrahydrofolate + NADP+ ⇌ 2 H+ + 5,10-Methylenetetrahydrofolate + NADPH  (cytoplasm)
   Genes: 411901.7.peg.3141

24. 5-Methyltetrahydrofolate:NAD+ Oxidoreductase / Ec:1.5.1.20
   5-Methyltetrahydrofolate + NAD+ ⇌ 2 H+ + 5,10-Methylenetetrahydrofolate + NADH  (cytoplasm)
   Genes: 411901.7.peg.3141

25. GTP 7, 8-8, 9-Dihydrolase, EC 3.5.4.16
   GTP + H2O → Formamidopyrimidine nucleoside triphosphate  (cytoplasm)
   Genes: 411901.7.peg.1496

26. Formamidopyrimidine Nucleoside Triphosphate 7, 8-8, 9-Dihydrolase, EC 3.5.4.16
   Formamidopyrimidine nucleoside triphosphate + H2O → 2,5-Diaminopyrimidine nucleoside triphosphate + Formate + H+  (cytoplasm)
   Genes: 411901.7.peg.1496

27. GTP 7, 8-8, 9-Dihydrolase, EC 3.5.4.16
   2,5-Diaminopyrimidine nucleoside triphosphate → 2,5-Diamino-6-(5-triphosphoryl-3,4-trihydroxy-2-oxopentyl)- amino-4-oxopyrimidine  (cytoplasm)
   Genes: 411901.7.peg.1496

28. 2-Amino-4-Hydroxy-6- (Erythro-1, 2, 3-Trihydroxypropyl) Dihydropteridine Triphosphate 7, 8-8, 9-Dihydrolase, EC 3.5.4.16
   7,8-dihydroneopterin 3-triphosphate(4-) + H2O → 2,5-Diamino-6-(5-triphosphoryl-3,4-trihydroxy-2-oxopentyl)- amino-4-oxopyrimidine  (cytoplasm)
   Genes: 411901.7.peg.1496

Subsystem: Folate metabolism